Thiamine metabolism in Escherichia coli KTE121
Subsystem of AGORA2 Escherichia coli KTE121, a genome-scale metabolic model of Escherichia coli KTE121, version 2.01. It holds 15 reactions and 22 genes.

reaction | equation | compartment | EC | gene rule | PMID
4-amino-5-hydroxymethyl-2-methylpyrimidine synthetase | 5-amino-1-(5-phospho-D-ribosyl)imidazole + H2O => 4-Amino-5-hydroxymethyl-2-methylpyrimidine + glycolaldehyde + 0.5 O2 + phosphate | cytosol | - | A1Y9_RS05900 | -
hydroxymethylpyrimidine kinase (ATP) | 4-Amino-5-hydroxymethyl-2-methylpyrimidine + ATP => 4-Amino-2-methyl-5-phosphomethylpyrimidine + ADP + H+ | cytosol | 2.7.1.49 | A1Y9_RS16470 | -
phosphomethylpyrimidine kinase | 4-Amino-2-methyl-5-phosphomethylpyrimidine + ATP => 2-Methyl-4-amino-5-hydroxymethylpyrimidine diphosphate + ADP | cytosol | 2.7.4.7 | 1182711.3.1753_18.peg | -
thiamine-phosphate diphosphorylase | 2-Methyl-4-amino-5-hydroxymethylpyrimidine diphosphate + 4-Methyl-5-(2-phosphoethyl)-thiazole + H+ => Diphosphate + Thiamin monophosphate | cytosol | 2.5.1.3 | A1Y9_RS05905 | -
Thiamin Phosphatase | H2O + Thiamin monophosphate => phosphate + Thiamin | cytosol | 3.1.3.1, 3.1.3.100, 3.1.3.2 | WP_001298457.1 | -
thiamine kinase | ATP + Thiamin => ADP + H+ + Thiamin monophosphate | cytosol | 2.7.1.89 | A1Y9_RS22295 or WP_001550954.1 | -
thiamine-phosphate kinase | ATP + Thiamin monophosphate => ADP + Thiamine diphosphate | cytosol | 2.7.4.16 | A1Y9_RS01680 | -
Thiamine-phosphate diphosphorylase | 2-Methyl-4-amino-5-hydroxymethylpyrimidine diphosphate + 4-Methyl-5-[2-(phosphonooxy)ethyl]-1,3-thiazole-2-carboxylate + 2 H+ <=> CO2 + Diphosphate + Thiamin monophosphate | cytosol | - | 1182711.3.3978_5.peg | -
thiaminase | H2O + Thiamin => 4-Amino-5-hydroxymethyl-2-methylpyrimidine + 4-Methyl-5-(2-hydroxyethyl)-thiazole + H+ | cytosol | 3.5.99.2 | WP_001551698.1 or WP_001237072.1 or A1Y9_RS00570 | -
hydroxyethylthiazole kinase | 4-Methyl-5-(2-hydroxyethyl)-thiazole + ATP => 4-Methyl-5-(2-phosphoethyl)-thiazole + ADP + H+ | cytosol | 2.7.1.50 | WP_001551337.1 or A1Y9_RS16465 | -
4-amino-2-methyl-5-phosphomethylpyrimidine synthetase | 5-amino-1-(5-phospho-D-ribosyl)imidazole + H2O + NAD+ => 4-Amino-2-methyl-5-phosphomethylpyrimidine + 2 Formate + 3 H+ + NADH | cytosol | - | - | -
4-amino-2-methyl-5-phosphomethylpyrimidine synthetase | 5-amino-1-(5-phospho-D-ribosyl)imidazole + S-Adenosyl-L-methionine => 4-Amino-2-methyl-5-phosphomethylpyrimidine + carbon monoxide + 5-Deoxyadenosine + Formate + 2 H+ + L-methionine | cytosol | - | 1182711.3.3979_16.peg | -
tRNA uracil 4-sulfurtransferase | Adenylyl-[ThiS protein] + S-sulfanylcysteine-[IscS protein] + NADPH <=> AMP + HS-[IscS protein] + NADP+ + Thiocarboxy-[ThiS protein] | cytosol | - | 1182711.3.4911_15.peg | -
Thiazole synthase | 1-deoxy-D-xylulose 5-phosphate + Iminoglycine + Thiocarboxy-[ThiS protein] <=> 2-[(2R,5Z)-2-Carboxy-4-methylthiazol-5(2H)-ylidene]ethyl phosphate + 2 H2O + H+ + [ThiS protein] | cytosol | - | 1182711.3.3975.peg | -
thiazole phosphate synthesis | ATP + L-cysteine + 1-deoxy-D-xylulose 5-phosphate + L-tyrosine => 4-Hydroxy-benzyl alcohol + 4-Methyl-5-(2-phosphoethyl)-thiazole + L-alanine + AMP + CO2 + H2O + H+ + Diphosphate | cytosol | - | A1Y9_RS05920 and WP_000144587.1 and (A1Y9_RS05915 or WP_001166230.1) and unknown gene and A1Y9_RS05910 and unknown gene | -

Genes: A1Y9_RS05900, 1182711.3.3979_16.peg, 1182711.3.3975.peg, WP_001551337.1, A1Y9_RS16465, A1Y9_RS16470, 1182711.3.1753_18.peg, 1182711.3.4911_15.peg, WP_001298457.1, A1Y9_RS05920, WP_000144587.1, A1Y9_RS05915, WP_001166230.1, A1Y9_RS05910, A1Y9_RS22295, WP_001550954.1, WP_001551698.1, WP_001237072.1, A1Y9_RS00570, A1Y9_RS01680, A1Y9_RS05905, 1182711.3.3978_5.peg